# Glyoxylate and dicarboxylate metabolism - Anaplasma phagocytophilum JM
KEGG pathway apha00630
Organism: Anaplasma phagocytophilum JM (Prokaryotes > Bacteria > Alphaproteobacteria > Anaplasma)
Genes are placed on KEGG's reference pathway by orthology. The organism may not use every step.
Class: Metabolism > Carbohydrate metabolism

Glyoxylate cycle (module M00012, partly present)
1) Acetyl-CoA + Oxaloacetate <=> Citrate. Citrate + CoA <=> Acetyl-CoA + H2O + Oxaloacetate (R00351, EC 2.3.3.1). Catalysed by citrate synthase: gltA (WSQ_05750).
2) Citrate <=> cis-Aconitate. Citrate <=> cis-Aconitate + H2O (R01325, EC 4.2.1.3). Catalysed by aconitate hydratase A / 2-methylisocitrate dehydratase: acnA (WSQ_05185).
3) cis-Aconitate <=> Isocitrate. Isocitrate <=> cis-Aconitate + H2O (R01900, EC 4.2.1.3). Catalysed by aconitate hydratase A / 2-methylisocitrate dehydratase: acnA.
4) Isocitrate => Glyoxylate. Reaction R00479. No gene is listed for this step.
5) Acetyl-CoA + Glyoxylate => (S)-Malate. Reaction R00472 or R00473 then R10612. No gene is listed for this step.
6) (S)-Malate <=> Oxaloacetate. (S)-Malate + NAD+ <=> Oxaloacetate + NADH + H+ (R00342, EC 1.1.1.37). Catalysed by malate dehydrogenase: WSQ_02985.

Further reactions
* Propanoyl-CoA => (S)-Methylmalonyl-CoA. ATP + Propanoyl-CoA + HCO3- <=> ADP + Orthophosphate + (S)-Methylmalonyl-CoA (R01859, EC 6.4.1.3). Catalysed by propionyl-CoA carboxylase alpha subunit: WSQ_01750; propionyl-CoA carboxylase beta subunit: WSQ_02035.
* 2-Phosphoglycolate => Glycolate. 2-Phosphoglycolate + H2O <=> Glycolate + Orthophosphate (R01334, EC 3.1.3.18). Catalysed by phosphoglycolate phosphatase: WSQ_00895.
* Glycine => L-Serine. 5,10-Methylenetetrahydrofolate + Glycine + H2O <=> Tetrahydrofolate + L-Serine (R00945, EC 2.1.2.1). Catalysed by glycine hydroxymethyltransferase: WSQ_00755.
* Glycine => Ammonia. Glycine + Tetrahydrofolate + NAD+ <=> 5,10-Methylenetetrahydrofolate + Ammonia + CO2 + NADH + H+ (R01221, EC 1.4.1.27). Catalysed by dihydrolipoyl dehydrogenase: WSQ_00310, WSQ_01910.
* L-Glutamate => L-Glutamine. ATP + L-Glutamate + Ammonia <=> ADP + Orthophosphate + L-Glutamine (R00253, EC 6.3.1.2). Catalysed by glutamine synthetase: WSQ_04900, glnA (WSQ_05820).
